Exchange and demand reactions in an organism or community that the file does not name
Subsystem of L_lactis_310 (DriesClose/Validation-PaRMMoSaHN), a genome-scale metabolic model of an organism or community that the file does not name. It holds 190 reactions.

Boundary reactions, extracellular space, leaves the system: TRHL; Taurocholate; Taurine; Cholate; Glycochenodeoxycholate; Chenodiol; Taurochenodeoxycholate; Glycocholate; Heme; Ornithine; Choline; D-Ribose; Galactose; Putrescine; Xylose; Maltose; L-Arabinose; Spermidine; BET; Cytidine; Uridine; Guanosine; L-Malate; Citrate; Inosine; Adenosine; Pyruvate; N-Acetyl-D-glucosamine; D-Alanine; Arsenite; Cd2+; CELB; Formate; D-Fructose; Fumarate; GABA; GLUM; GLCN; Glycerol-3-phosphate; Glycerol; LACT; L-Lactate; Amylotriose; D-Mannose; D-Mannitol; Propionate; Puromycin; L-Rhamnose; Salicin; Sorbitol; D-Serine; Succinate; Sucrose; D-Galacturonate; Xanthosine; Butyrate; Ribitol; L-Fucose; L-Ascorbate; Deoxyguanosine; D-Lactate; Deoxyuridine; Decanoate; ddca; Myristic acid; tetradecenoate; Palmitate; hexadecenoate; ocdca; octadecenoate; Hexanoate; octanoate; H2; Hg2+; L-Idonate; kdo2-lipid a; Maltotetraose; S-Adenosyl-L-methionine; Pb; 4-Hydroxyphenylacetate; D-Arabinose; CoA; Maltoheptaose; Maltodextrin; Xylitol; Agmatine; Oxalate; NAD; mql7; Menaquinone 7; methymenaquinol 7; methylmenaquinone 7; Stachyose; (2,1-beta-D-fructan); Deoxycholate; beta-Lactose; Lacto-N-biose; Folate; Maltotridecaose-e0; Maltooctaose-e0; Maltohexaose-e0; Maltoundecaose-e0; N-Acetyl-D-chondrosamine; (5beta,7alpha,12alpha)-7,12-dihydroxy-3-oxocholan-24-oate; (3beta,5beta,7alpha,12alpha)-3,7,12-trihydroxycholan-24-oate; Cellotetraose; Cellulose-e0; Xylan-b-1-4-e0; CO2; 5-Methylthio-D-ribose; Urea; (R)-1,2-Propanediol; 1,2-Propanediol; Acetaldehyde; HCN; DMSO; Methyl sulfide; Ethanol; Formaldehyde; D-Glyceraldehyde; H2O2; H2S; indol; Nitrous oxide; NO; Propanal; (CH3)3NO; MTTL; Methane; CO; Methanol; N2; hn; n-Butanol; Acetone; 1,3-Propanediol.

Boundary reactions, extracellular space, both ways: H2O; Glycine; Phosphate; L-Glutamate; D-Glucose; Mn2+; Zn2+; L-Lysine; L-Aspartate; L-Arginine; L-Glutamine; L-Histidine; L-Proline; Co2+; L-Valine; L-Threonine; Nitrate; Ni2+; Thiamin; fe3; H+; Uracil; XAN; Na+; L-Alanine; L-Methionine; BIOT; Riboflavin; L-Cysteine; L-Leucine; L-Isoleucine; L-Tyrosine; L-Phenylalanine; L-Serine; NH3; L-Asparagine; Ca2+; Cu2+; Fe2+; L-Inositol; K+; Molybdate; Sulfate; L-Tryptophan; Cl-; Mg; Niacin; O2; Acetate; Tetrahydrofolate; PAN; GSH.

Boundary reactions, cytosol, leaves the system: p-Cresol; Biomass.